Butanoate metabolism in Fusobacterium periodonticum 2_1_31
Subsystem of AGORA 1.03 Fusobacterium periodonticum 2_1_31, a genome-scale metabolic model of Fusobacterium periodonticum 2_1_31. It holds 16 reactions and 4 genes.

1. 2-hydroxyglutarate dehydrogenase
   2-Oxoglutarate + proton + Nicotinamide adenine dinucleotide - reduced <=> 2-hydroxyglutarate + Nicotinamide adenine dinucleotide  (cytosol)

2. (E)-Glutaconate CoA-transferase (2-hydroxyglutarate)
   2-hydroxyglutarate + Acetyl-CoA + proton <=> 2-hydroxyglutaryl-CoA + acetate  (cytosol)

3. 2-hydroxyglutaryl-CoA dehydratase
   2-hydroxyglutaryl-CoA => Glutaconoyl-CoA + Water  (cytosol)

4. Glutaconyl-CoA decarboxylase
   Glutaconoyl-CoA [cytosol] + Sodium [cytosol] => crotonoyl-CoA(4-) [cytosol] + carbon dioxide [cytosol] + Sodium [extracellular space]

5. acyl-CoA dehydrogenase (butanoyl-CoA)
   crotonoyl-CoA(4-) + proton + Nicotinamide adenine dinucleotide - reduced => Butanoyl-CoA + Nicotinamide adenine dinucleotide  (cytosol)

6. butyrate---acetoacetate CoA-transferase
   acetoacetate + Butanoyl-CoA <=> Acetoacetyl-CoA + butyrate  (cytosol)
   Genes: 469599.3.peg.984 and 469599.3.peg.985

7. acetoacetyl-CoA reductase reversible
   Acetoacetyl-CoA + proton + Nicotinamide adenine dinucleotide phosphate - reduced => (S)-3-hydroxybutanoyl-CoA(4-) + Nicotinamide adenine dinucleotide phosphate  (cytosol)
   Genes: 469599.3.peg.272

8. Butanal:NAD+ oxidoreductase
   Butanal + Coenzyme A + Nicotinamide adenine dinucleotide <=> Butanoyl-CoA + proton + Nicotinamide adenine dinucleotide - reduced  (cytosol)

9. Butyryl-CoA:acetate CoA-transferase
   acetate + Butanoyl-CoA => Acetyl-CoA + butyrate  (cytosol)

10. 3-keto-5-aminohexanoate cleavage enzyme
   3-keto-5-aminohexanoate + Acetyl-CoA => L-3-Aminobutyryl-CoA + acetoacetate  (cytosol)

11. acetyl-CoA: 4-hydroxybutanoate CoA transferase
   4-Hydroxybutanoate + Acetyl-CoA <=> 4-Hydroxybutyryl-CoA + acetate  (cytosol)
   Genes: 469599.3.peg.697

12. (E)-Glutaconate CoA-transferase (glutarate)
   Acetyl-CoA + Glutarate <=> acetate + glutaryl-CoA(5-)  (cytosol)

13. Glutaryl-CoA dehydrogenase
   Flavin adenine dinucleotide oxidized + glutaryl-CoA(5-) + proton => Flavin adenine dinucleotide reduced + Glutaconoyl-CoA  (cytosol)

14. glutaryl-CoA dehydrogenase
   Flavin adenine dinucleotide oxidized + glutaryl-CoA(5-) + proton => crotonoyl-CoA(4-) + carbon dioxide + Flavin adenine dinucleotide reduced  (cytosol)

15. Conversion of crotonoyl-CoA to butyryl-CoA by Bcd-Etf complex
   crotonoyl-CoA(4-) + Oxidized ferredoxin + 2 proton + 2 Nicotinamide adenine dinucleotide - reduced <=> Butanoyl-CoA + Reduced ferredoxin + 2 Nicotinamide adenine dinucleotide  (cytosol)

16. Ferredoxin:NAD oxidoreductase, generating a proton motive force
   Reduced ferredoxin [cytosol] + Nicotinamide adenine dinucleotide [cytosol] <=> Oxidized ferredoxin [cytosol] + proton [extracellular space] + Nicotinamide adenine dinucleotide - reduced [cytosol]

Genes: 469599.3.peg.697, 469599.3.peg.984, 469599.3.peg.985, 469599.3.peg.272